Metabolic pathways - Polaribacter sp. Q13 (part 2 of 6)
KEGG pathway polq01100
Organism: Polaribacter sp. Q13 (Prokaryotes > Bacteria > Bacteroidota > Polaribacter)
Genes are placed on KEGG's reference pathway by orthology. The organism may not use every step.

Deoxyribonucleotide biosynthesis, ADP/GDP/CDP/UDP => dATP/dGTP/dCTP/dUTP (module M00053, complete in this genome):
(2) dADP <=> dATP. ATP + dADP <=> ADP + dATP (R01137, EC 2.7.4.6). Catalysed by nucleoside-diphosphate kinase: JOP69_05270.
(3) New starting compound: GDP <=> dGDP. dGDP + Thioredoxin disulfide + H2O <=> GDP + Thioredoxin (R02019, EC 1.17.4.1). Catalysed by ribonucleoside-diphosphate reductase alpha chain: JOP69_09055, JOP69_11020; ribonucleoside-diphosphate reductase beta chain: JOP69_11025.
(4) dGDP <=> dGTP. ATP + dGDP <=> ADP + dGTP (R01857, EC 2.7.4.6). Catalysed by nucleoside-diphosphate kinase: JOP69_05270.
(5) New starting compound: CDP <=> dCDP. dCDP + Thioredoxin disulfide + H2O <=> Thioredoxin + CDP (R02024, EC 1.17.4.1). Catalysed by ribonucleoside-diphosphate reductase alpha chain: JOP69_09055, JOP69_11020; ribonucleoside-diphosphate reductase beta chain: JOP69_11025.
(6) dCDP <=> dCTP. ATP + dCDP <=> ADP + dCTP (R02326, EC 2.7.4.6). Catalysed by nucleoside-diphosphate kinase: JOP69_05270.
(7) New starting compound: UDP <=> dUDP. dUDP + Thioredoxin disulfide + H2O <=> Thioredoxin + UDP (R02018, EC 1.17.4.1). Catalysed by ribonucleoside-diphosphate reductase alpha chain: JOP69_09055, JOP69_11020; ribonucleoside-diphosphate reductase beta chain: JOP69_11025.
(8) dUDP <=> dUTP. ATP + dUDP <=> ADP + dUTP (R02331, EC 2.7.4.6). Catalysed by nucleoside-diphosphate kinase: JOP69_05270.

Gluconeogenesis, oxaloacetate => fructose-6P (module M00003, complete in this genome):
(1) Oxaloacetate <=> Phosphoenolpyruvate. ATP + Oxaloacetate <=> ADP + Phosphoenolpyruvate + CO2 (R00341, EC 4.1.1.49). Catalysed by phosphoenolpyruvate carboxykinase (ATP): pckA (JOP69_06750).
(2) Phosphoenolpyruvate <=> 2-Phospho-D-glycerate. Reaction R00658 (eno), as in step 9 of module M00001.
(3) 2-Phospho-D-glycerate <=> 3-Phospho-D-glycerate. Reaction R01518 (JOP69_17840, gpmI), as in step 8 of module M00001.
(4) 3-Phospho-D-glycerate <=> 3-Phospho-D-glyceroyl phosphate. Reaction R01512 (JOP69_10840), as in step 7 of module M00001.
(5) 3-Phospho-D-glyceroyl phosphate <=> D-Glyceraldehyde 3-phosphate. Reaction R01061 (gap), as in step 6 of module M00001.
(6) D-Glyceraldehyde 3-phosphate <=> Glycerone phosphate. Reaction R01015 (tpiA), as in step 5 of module M00001.
(7) Glycerone phosphate + D-Glyceraldehyde 3-phosphate <=> D-Fructose 1,6-bisphosphate. Reaction R01068 (JOP69_16260, JOP69_01795, fbaA), as in step 4 of module M00001.
(8) D-Fructose 1,6-bisphosphate <=> D-Fructose 6-phosphate. D-Fructose 1,6-bisphosphate + H2O <=> D-Fructose 6-phosphate + Orthophosphate (R00762, EC 3.1.3.11). Catalysed by fructose-1,6-bisphosphatase I: fbp (JOP69_14250).

NAD biosynthesis, tryptophan => quinolinate => NAD (module M00912, complete in this genome):
(1) L-Tryptophan <=> L-Formylkynurenine. L-Tryptophan + Oxygen <=> L-Formylkynurenine (R00678, EC 1.13.11.11). Catalysed by tryptophan 2,3-dioxygenase: JOP69_10950.
(2) L-Formylkynurenine <=> L-Kynurenine. Reaction R01959. No gene is listed for this step.
(3) L-Kynurenine <=> 3-Hydroxy-L-kynurenine. L-Kynurenine + Oxygen + NADPH + H+ <=> 3-Hydroxy-L-kynurenine + NADP+ + H2O (R01960, EC 1.14.13.9). Catalysed by kynurenine 3-monooxygenase: JOP69_08175.
(4) 3-Hydroxy-L-kynurenine <=> 3-Hydroxyanthranilate. 3-Hydroxy-L-kynurenine + H2O <=> 3-Hydroxyanthranilate + L-Alanine (R02668, EC 3.7.1.3). Catalysed by kynureninase: kynU (JOP69_08180).
(5) 3-Hydroxyanthranilate <=> 2-Amino-3-carboxymuconate semialdehyde. 3-Hydroxyanthranilate + Oxygen <=> 2-Amino-3-carboxymuconate semialdehyde (R02665, EC 1.13.11.6). Catalysed by 3-hydroxyanthranilate 3,4-dioxygenase: JOP69_08145.
(6) 2-Amino-3-carboxymuconate semialdehyde <=> Quinolinate. Quinolinate + H2O <=> 2-Amino-3-carboxymuconate semialdehyde (R04293). Non-enzymatic.
(7) Quinolinate <=> Nicotinate D-ribonucleotide. Nicotinate D-ribonucleotide + Diphosphate + CO2 <=> Quinolinate + 5-Phospho-alpha-D-ribose 1-diphosphate (R03348, EC 2.4.2.19). Catalysed by nicotinate-nucleotide pyrophosphorylase (carboxylating): nadC (JOP69_00260).
(8) Nicotinate D-ribonucleotide <=> Deamino-NAD+. ATP + Nicotinate D-ribonucleotide <=> Diphosphate + Deamino-NAD+ (R03005, EC 2.7.7.18). Catalysed by nicotinate-nucleotide adenylyltransferase: JOP69_12855.
(9) Deamino-NAD+ <=> NAD+. ATP + Deamino-NAD+ + Ammonia <=> AMP + Diphosphate + NAD+ (R00189, EC 6.3.1.5). Catalysed by NAD+ synthase: nadE (JOP69_14315).

Tryptophan biosynthesis, chorismate => tryptophan (module M00023, complete in this genome):
(1) Chorismate <=> Anthranilate. Chorismate + Ammonia <=> Anthranilate + Pyruvate + H2O (R00985, EC 4.1.3.27). Catalysed by anthranilate synthase component I: JOP69_16365; anthranilate synthase component II: JOP69_16370. Alternatively: Chorismate + L-Glutamine <=> Anthranilate + Pyruvate + L-Glutamate (R00986, EC 4.1.3.27). Catalysed by anthranilate synthase component I: JOP69_16365; anthranilate synthase component II: JOP69_16370.
(2) Anthranilate <=> N-(5-Phospho-D-ribosyl)anthranilate. N-(5-Phospho-D-ribosyl)anthranilate + Diphosphate <=> Anthranilate + 5-Phospho-alpha-D-ribose 1-diphosphate (R01073, EC 2.4.2.18). Catalysed by anthranilate phosphoribosyltransferase: trpD (JOP69_16375).
(3) N-(5-Phospho-D-ribosyl)anthranilate <=> 1-(2-Carboxyphenylamino)-1-deoxy-D-ribulose 5-phosphate (R03509, EC 5.3.1.24). Catalysed by phosphoribosylanthranilate isomerase: JOP69_16385.
(4) 1-(2-Carboxyphenylamino)-1-deoxy-D-ribulose 5-phosphate <=> Indoleglycerol phosphate. 1-(2-Carboxyphenylamino)-1-deoxy-D-ribulose 5-phosphate <=> Indoleglycerol phosphate + CO2 + H2O (R03508, EC 4.1.1.48). Catalysed by indole-3-glycerol phosphate synthase: trpC (JOP69_16380).
(5) Indoleglycerol phosphate <=> L-Tryptophan. L-Serine + Indoleglycerol phosphate <=> L-Tryptophan + D-Glyceraldehyde 3-phosphate + H2O (R02722, EC 4.2.1.20). Catalysed by tryptophan synthase alpha chain: JOP69_16395; tryptophan synthase beta chain: trpB (JOP69_16390).

Threonine biosynthesis, aspartate => homoserine => threonine (module M00018, complete in this genome):
(1) L-Aspartate <=> 4-Phospho-L-aspartate. Reaction R00480 (JOP69_14260, thrA), as in step 1 of module M00527.
(2) 4-Phospho-L-aspartate <=> L-Aspartate 4-semialdehyde. Reaction R02291 (JOP69_13015), as in step 2 of module M00527.
(3) L-Aspartate 4-semialdehyde <=> L-Homoserine. L-Homoserine + NAD+ <=> L-Aspartate 4-semialdehyde + NADH + H+ (R01773, EC 1.1.1.3). Catalysed by bifunctional aspartokinase / homoserine dehydrogenase 1: thrA. Alternatively: L-Homoserine + NADP+ <=> L-Aspartate 4-semialdehyde + NADPH + H+ (R01775, EC 1.1.1.3). Catalysed by bifunctional aspartokinase / homoserine dehydrogenase 1: thrA.
(4) L-Homoserine <=> O-Phospho-L-homoserine. ATP + L-Homoserine <=> ADP + O-Phospho-L-homoserine (R01771, EC 2.7.1.39). Catalysed by homoserine kinase: JOP69_10385.
(5) O-Phospho-L-homoserine <=> L-Threonine. O-Phospho-L-homoserine + H2O <=> L-Threonine + Orthophosphate (R01466, EC 4.2.3.1). Catalysed by threonine synthase: thrC (JOP69_10390).

Lycopene biosynthesis, geranylgeranyl-PP => lycopene (module M00097, complete in this genome):
(1) Geranylgeranyl diphosphate <=> Prephytoene diphosphate. 2 Geranylgeranyl diphosphate <=> Diphosphate + Prephytoene diphosphate (R02065, EC 2.5.1.32). Catalysed by 15-cis-phytoene synthase: JOP69_05655.
(2) Prephytoene diphosphate <=> 15-cis-Phytoene. Prephytoene diphosphate <=> Diphosphate + 15-cis-Phytoene (R04218, EC 2.5.1.32). Catalysed by 15-cis-phytoene synthase: JOP69_05655.
(3) 15-cis-Phytoene <=> 15,9'-dicis-Phytofluene. Reaction R09653. No gene is listed for this step.
(4) 15,9'-dicis-Phytofluene <=> 9,15,9'-tricis-zeta-Carotene. Reaction R09654. No gene is listed for this step.
(5) 9,15,9'-tricis-zeta-Carotene <=> 9,9'-dicis-zeta-Carotene. Reaction R09655. No gene is listed for this step.
(6) 9,9'-dicis-zeta-Carotene <=> 7,9,9'-tricis-Neurosporene. Reaction R09656. No gene is listed for this step.
(7) 7,9,9'-tricis-Neurosporene <=> 7,9,7',9'-tetracis-Lycopene. Reaction R09658. No gene is listed for this step.
(8) 7,9,7',9'-tetracis-Lycopene <=> Lycopene. Reaction R07512. No gene is listed for this step.
(9) From the product of step 2: 15-cis-Phytoene <=> all-trans-Phytofluene. 15-cis-Phytoene + Acceptor <=> all-trans-Phytofluene + Reduced acceptor (R09692, EC 1.3.99.28, 1.3.99.29, 1.3.99.31). Catalysed by phytoene desaturase: JOP69_05660.
(10) all-trans-Phytofluene <=> all-trans-zeta-Carotene. all-trans-Phytofluene + Acceptor <=> all-trans-zeta-Carotene + Reduced acceptor (R04787, EC 1.3.99.28, 1.3.99.29, 1.3.99.31). Catalysed by phytoene desaturase: JOP69_05660.
(11) all-trans-zeta-Carotene <=> all-trans-Neurosporene. all-trans-zeta-Carotene + Reduced acceptor + Oxygen <=> all-trans-Neurosporene + 2 H2O + Acceptor (R04798, EC 1.3.99.26, 1.3.99.28, 1.3.99.31). Catalysed by phytoene desaturase: JOP69_05660.
(12) all-trans-Neurosporene <=> Lycopene. all-trans-Neurosporene + Reduced acceptor + Oxygen <=> Lycopene + Acceptor + 2 H2O (R04800, EC 1.3.99.26, 1.3.99.31). Catalysed by phytoene desaturase: JOP69_05660.

Guanine ribonucleotide biosynthesis, IMP => GDP,GTP (module M00050, complete in this genome):
(1) IMP <=> Xanthosine 5'-phosphate. IMP + NAD+ + H2O <=> Xanthosine 5'-phosphate + NADH + H+ (R01130, EC 1.1.1.205). Catalysed by IMP dehydrogenase: guaB (JOP69_00910).
(2) Xanthosine 5'-phosphate <=> GMP. ATP + Xanthosine 5'-phosphate + Ammonia <=> AMP + Diphosphate + GMP (R01230, EC 6.3.5.2). Catalysed by GMP synthase (glutamine-hydrolysing): guaA (JOP69_08585). Alternatively: ATP + Xanthosine 5'-phosphate + L-Glutamine + H2O <=> AMP + Diphosphate + GMP + L-Glutamate (R01231, EC 6.3.5.2). Catalysed by GMP synthase (glutamine-hydrolysing): guaA.
(3) GMP <=> GDP. ATP + GMP <=> ADP + GDP (R00332, EC 2.7.4.8). Catalysed by guanylate kinase: gmk (JOP69_12860).
(4) GDP <=> GTP. ATP + GDP <=> ADP + GTP (R00330, EC 2.7.4.6). Catalysed by nucleoside-diphosphate kinase: JOP69_05270.

Pyrimidine ribonucleotide biosynthesis, UMP => UDP/UTP,CDP/CTP (module M00052, complete in this genome):
(1) UMP <=> UDP. ATP + UMP <=> ADP + UDP (R00158, EC 2.7.4.22). Catalysed by uridylate kinase: pyrH (JOP69_10115).
(2) UDP <=> UTP. ATP + UDP <=> ADP + UTP (R00156, EC 2.7.4.6). Catalysed by nucleoside-diphosphate kinase: JOP69_05270.
(3) UTP <=> CTP. ATP + UTP + Ammonia <=> ADP + Orthophosphate + CTP (R00571, EC 6.3.4.2). Catalysed by CTP synthase: JOP69_00600. Alternatively: ATP + UTP + L-Glutamine + H2O <=> ADP + Orthophosphate + CTP + L-Glutamate (R00573, EC 6.3.4.2). Catalysed by CTP synthase: JOP69_00600.
(4) CTP <=> CDP. ATP + CDP <=> ADP + CTP (R00570, EC 2.7.4.6). Catalysed by nucleoside-diphosphate kinase: JOP69_05270.

NAD biosynthesis, aspartate => quinolinate => NAD (module M00115, complete in this genome):
(1) L-Aspartate <=> Iminoaspartate. L-Aspartate + Oxygen <=> Iminoaspartate + Hydrogen peroxide (R00481, EC 1.4.3.16). Catalysed by L-aspartate oxidase: nadB (JOP69_13175).
(2) Iminoaspartate <=> Quinolinate. Quinolinate + 2 H2O + Orthophosphate <=> Iminoaspartate + Glycerone phosphate (R04292, EC 2.5.1.72). Catalysed by quinolinate synthase: nadA (JOP69_13180).
(3) Quinolinate <=> Nicotinate D-ribonucleotide. Reaction R03348 (nadC), as in step 7 of module M00912.
(4) Nicotinate D-ribonucleotide <=> Deamino-NAD+. Reaction R03005 (JOP69_12855), as in step 8 of module M00912.
(5) Deamino-NAD+ <=> NAD+. Reaction R00189 (nadE), as in step 9 of module M00912.

Pentose phosphate pathway, non-oxidative phase, fructose-6P => ribose-5P (module M00007, complete in this genome):
(1) D-Fructose 6-phosphate + D-Glyceraldehyde 3-phosphate <=> D-Erythrose 4-phosphate + D-Xylulose 5-phosphate (R01067, EC 2.2.1.1). Catalysed by transketolase: JOP69_03020, JOP69_05940, JOP69_09895.
(2) D-Erythrose 4-phosphate + D-Fructose 6-phosphate <=> Sedoheptulose 7-phosphate + D-Glyceraldehyde 3-phosphate. Sedoheptulose 7-phosphate + D-Glyceraldehyde 3-phosphate <=> D-Erythrose 4-phosphate + D-Fructose 6-phosphate (R08575, EC 2.2.1.2). Catalysed by transaldolase: fsa (JOP69_09890), fsa (JOP69_17520).
(3) Sedoheptulose 7-phosphate + D-Glyceraldehyde 3-phosphate <=> D-Ribose 5-phosphate + D-Xylulose 5-phosphate (R01641, EC 2.2.1.1). Catalysed by transketolase: JOP69_03020, JOP69_05940, JOP69_09895.
(4) D-Xylulose 5-phosphate <=> D-Ribulose 5-phosphate. D-Ribulose 5-phosphate <=> D-Xylulose 5-phosphate (R01529, EC 5.1.3.1). Catalysed by ribulose-phosphate 3-epimerase: JOP69_09345.
(5) D-Ribulose 5-phosphate <=> D-Ribose 5-phosphate. D-Ribose 5-phosphate <=> D-Ribulose 5-phosphate (R01056, EC 5.3.1.6). Catalysed by ribose 5-phosphate isomerase B: rpiB (JOP69_12120).

Coenzyme A biosynthesis, pantothenate => CoA (module M00120, complete in this genome):
(1) Pantothenate <=> D-4'-Phosphopantothenate. ATP + Pantothenate <=> ADP + D-4'-Phosphopantothenate (R03018, EC 2.7.1.33). Catalysed by type III pantothenate kinase: JOP69_08910.
(2) D-4'-Phosphopantothenate <=> (R)-4'-Phosphopantothenoyl-L-cysteine. CTP + D-4'-Phosphopantothenate + L-Cysteine <=> CMP + Diphosphate + (R)-4'-Phosphopantothenoyl-L-cysteine (R04231, EC 6.3.2.5). Catalysed by phosphopantothenoylcysteine decarboxylase / phosphopantothenate---cysteine ligase: coaBC (JOP69_17260).
(3) (R)-4'-Phosphopantothenoyl-L-cysteine <=> Pantetheine 4'-phosphate. (R)-4'-Phosphopantothenoyl-L-cysteine <=> Pantetheine 4'-phosphate + CO2 (R03269, EC 4.1.1.36). Catalysed by phosphopantothenoylcysteine decarboxylase / phosphopantothenate---cysteine ligase: coaBC.
(4) Pantetheine 4'-phosphate <=> Dephospho-CoA. ATP + Pantetheine 4'-phosphate <=> Diphosphate + Dephospho-CoA (R03035, EC 2.7.7.3). Catalysed by pantetheine-phosphate adenylyltransferase: coaD (JOP69_07995).
(5) Dephospho-CoA <=> CoA. ATP + Dephospho-CoA <=> ADP + CoA (R00130, EC 2.7.1.24). Catalysed by dephospho-CoA kinase: coaE (JOP69_05165).

Galacturonate degradation, bacteria, galacturonate => pyruvate + glyceraldehyde-3P (module M00631, complete in this genome):
(1) D-Galacturonate <=> D-Tagaturonate (R01983, EC 5.3.1.12). Catalysed by glucuronate isomerase: uxaC (JOP69_01995).
(2) D-Tagaturonate <=> D-Altronate. D-Altronate + NAD+ <=> D-Tagaturonate + NADH + H+ (R02555, EC 1.1.1.58). Catalysed by tagaturonate reductase: JOP69_02255.
(3) D-Altronate <=> 2-Dehydro-3-deoxy-D-gluconate. D-Altronate <=> 2-Dehydro-3-deoxy-D-gluconate + H2O (R01540, EC 4.2.1.7). Catalysed by altronate hydrolase: JOP69_02250.
(4) 2-Dehydro-3-deoxy-D-gluconate <=> 2-Dehydro-3-deoxy-6-phospho-D-gluconate. ATP + 2-Dehydro-3-deoxy-D-gluconate <=> ADP + 2-Dehydro-3-deoxy-6-phospho-D-gluconate (R01541, EC 2.7.1.45). Catalysed by 2-dehydro-3-deoxygluconokinase: JOP69_05040, JOP69_11270, JOP69_11395.
(5) 2-Dehydro-3-deoxy-6-phospho-D-gluconate <=> Pyruvate + D-Glyceraldehyde 3-phosphate. 2-Dehydro-3-deoxy-6-phospho-D-gluconate <=> D-Glyceraldehyde 3-phosphate + Pyruvate (R05605, EC 4.1.2.14). Catalysed by 2-dehydro-3-deoxyphosphogluconate aldolase / (4S)-4-hydroxy-2-oxoglutarate aldolase: JOP69_05030.

Adenine ribonucleotide biosynthesis, IMP => ADP,ATP (module M00049, complete in this genome):
(1) IMP <=> N6-(1,2-Dicarboxyethyl)-AMP. GTP + IMP + L-Aspartate <=> GDP + Orthophosphate + N6-(1,2-Dicarboxyethyl)-AMP (R01135, EC 6.3.4.4). Catalysed by adenylosuccinate synthase: JOP69_03920.
(2) N6-(1,2-Dicarboxyethyl)-AMP <=> AMP. N6-(1,2-Dicarboxyethyl)-AMP <=> Fumarate + AMP (R01083, EC 4.3.2.2). Catalysed by adenylosuccinate lyase: purB.
(3) AMP <=> ADP. ATP + AMP <=> 2 ADP (R00127, EC 2.7.4.3). Catalysed by adenylate kinase: JOP69_16285.
(4) ADP <=> ATP. ATP + NDP <=> ADP + Nucleoside triphosphate (R00331, EC 2.7.4.6). Catalysed by nucleoside-diphosphate kinase: JOP69_05270.

CMP-KDO biosynthesis, ribulose-5P => CMP-KDO (module M00063, complete in this genome):
(1) D-Ribulose 5-phosphate <=> D-Arabinose 5-phosphate. D-Arabinose 5-phosphate <=> D-Ribulose 5-phosphate (R01530, EC 5.3.1.13). Catalysed by arabinose-5-phosphate isomerase: JOP69_00555.
(2) D-Arabinose 5-phosphate <=> 3-Deoxy-D-manno-octulosonate 8-phosphate. 3-Deoxy-D-manno-octulosonate 8-phosphate + Orthophosphate <=> Phosphoenolpyruvate + D-Arabinose 5-phosphate + H2O (R03254, EC 2.5.1.55). Catalysed by 2-dehydro-3-deoxyphosphooctonate aldolase (KDO 8-P synthase): kdsA (JOP69_16570).
(3) 3-Deoxy-D-manno-octulosonate 8-phosphate <=> 3-Deoxy-D-manno-octulosonate. 3-Deoxy-D-manno-octulosonate 8-phosphate + H2O <=> 3-Deoxy-D-manno-octulosonate + Orthophosphate (R03350, EC 3.1.3.45). Catalysed by 3-deoxy-D-manno-octulosonate 8-phosphate phosphatase (KDO 8-P phosphatase): JOP69_06765.
(4) 3-Deoxy-D-manno-octulosonate <=> CMP-3-deoxy-D-manno-octulosonate. CTP + 3-Deoxy-D-manno-octulosonate <=> Diphosphate + CMP-3-deoxy-D-manno-octulosonate (R03351, EC 2.7.7.38). Catalysed by 3-deoxy-manno-octulosonate cytidylyltransferase (CMP-KDO synthetase): kdsB (JOP69_07140), JOP69_08720.

Isoleucine biosynthesis, pyruvate => 2-oxobutanoate (module M00535, complete in this genome):
(1) Pyruvate <=> (R)-2-Methylmalate. Acetyl-CoA + Pyruvate + H2O <=> (R)-2-Methylmalate + CoA (R07399, EC 2.3.3.21). Catalysed by (R)-citramalate synthase: JOP69_17315.
(2) (R)-2-Methylmalate <=> 2-Methylmaleate. (R)-2-Methylmalate <=> 2-Methylmaleate + H2O (R03896, EC 4.2.1.35). Catalysed by 3-isopropylmalate/(R)-2-methylmalate dehydratase large subunit: leuC (JOP69_17300); 3-isopropylmalate/(R)-2-methylmalate dehydratase small subunit: leuD (JOP69_17310).
(3) 2-Methylmaleate <=> D-erythro-3-Methylmalate. 2-Methylmaleate + H2O <=> D-erythro-3-Methylmalate (R03898, EC 4.2.1.35). Catalysed by 3-isopropylmalate/(R)-2-methylmalate dehydratase large subunit: leuC; 3-isopropylmalate/(R)-2-methylmalate dehydratase small subunit: leuD.
(4) D-erythro-3-Methylmalate <=> 2-Oxobutanoate. 2-Oxobutanoate + CO2 + NADH + H+ <=> D-erythro-3-Methylmalate + NAD+ (R00994, EC 1.1.1.85). Catalysed by 3-isopropylmalate dehydrogenase: leuB (JOP69_10365), leuB (JOP69_17320).

Glycine cleavage system (module M00621, complete in this genome):
(1) Glycine + Lipoylprotein <=> [Protein]-S8-aminomethyldihydrolipoyllysine + CO2 (R03425, EC 1.4.4.2). Catalysed by glycine cleavage system P protein (glycine dehydrogenase): gcvP (JOP69_08220).
(2) [Protein]-S8-aminomethyldihydrolipoyllysine + Tetrahydrofolate <=> Dihydrolipoylprotein + 5,10-Methylenetetrahydrofolate + Ammonia (R04125, EC 2.1.2.10). Catalysed by glycine cleavage system T protein (aminomethyltransferase): gcvT (JOP69_02645).
(3) Dihydrolipoylprotein <=> Lipoylprotein. Dihydrolipoylprotein + NAD+ <=> Lipoylprotein + NADH + H+ (R03815, EC 1.8.1.4). Catalysed by dihydrolipoyl dehydrogenase: lpdA.
(4) From the substrate of step 2: Glycine + Tetrahydrofolate <=> Ammonia + 5,10-Methylenetetrahydrofolate. Glycine + Tetrahydrofolate + NAD+ <=> 5,10-Methylenetetrahydrofolate + Ammonia + CO2 + NADH + H+ (R01221, EC 1.4.1.27). Catalysed by glycine cleavage system P protein (glycine dehydrogenase): gcvP; dihydrolipoyl dehydrogenase: lpdA; glycine cleavage system T protein (aminomethyltransferase): gcvT; glycine cleavage system H protein: gcvH (JOP69_11075).

Galactose degradation, Leloir pathway, galactose => alpha-D-glucose-1P (module M00632, complete in this genome):
(1) D-Galactose <=> alpha-D-Galactose (R10619, EC 5.1.3.3). Catalysed by aldose 1-epimerase: JOP69_01715, JOP69_09705, JOP69_09775.
(2) alpha-D-Galactose <=> alpha-D-Galactose 1-phosphate. ATP + alpha-D-Galactose <=> ADP + alpha-D-Galactose 1-phosphate (R01092, EC 2.7.1.6). Catalysed by galactokinase: galK (JOP69_09710).
(3) alpha-D-Galactose 1-phosphate + UDP-glucose <=> UDP-alpha-D-galactose + D-Glucose 1-phosphate. UDP-glucose + alpha-D-Galactose 1-phosphate <=> D-Glucose 1-phosphate + UDP-alpha-D-galactose (R00955, EC 2.7.7.12). Catalysed by UDPglucose--hexose-1-phosphate uridylyltransferase: JOP69_09715.
(4) UDP-alpha-D-galactose <=> UDP-glucose. UDP-glucose <=> UDP-alpha-D-galactose (R00291, EC 5.1.3.2). Catalysed by UDP-glucose 4-epimerase: galE (JOP69_16105).

Leucine biosynthesis, 2-oxoisovalerate => 2-oxoisocaproate (module M00432, complete in this genome):
(1) 3-Methyl-2-oxobutanoic acid + Acetyl-CoA <=> alpha-Isopropylmalate. alpha-Isopropylmalate + CoA <=> Acetyl-CoA + 3-Methyl-2-oxobutanoic acid + H2O (R01213, EC 2.3.3.13). Catalysed by 2-isopropylmalate synthase: JOP69_10370.
(2) alpha-Isopropylmalate => (2R,3S)-3-Isopropylmalate. alpha-Isopropylmalate <=> 2-Isopropylmaleate + H2O (R03968, EC 4.2.1.33). Catalysed by 3-isopropylmalate/(R)-2-methylmalate dehydratase large subunit: leuC; 3-isopropylmalate/(R)-2-methylmalate dehydratase small subunit: leuD. Then: (2R,3S)-3-Isopropylmalate <=> 2-Isopropylmaleate + H2O (R04001, EC 4.2.1.33). Catalysed by 3-isopropylmalate/(R)-2-methylmalate dehydratase large subunit: leuC; 3-isopropylmalate/(R)-2-methylmalate dehydratase small subunit: leuD.
(3) (2R,3S)-3-Isopropylmalate <=> 4-Methyl-2-oxopentanoate. (2R,3S)-3-Isopropylmalate + NAD+ <=> (2S)-2-Isopropyl-3-oxosuccinate + NADH + H+ (R04426, EC 1.1.1.85). Catalysed by 3-isopropylmalate dehydrogenase: leuB. Then: 4-Methyl-2-oxopentanoate + CO2 <=> (2S)-2-Isopropyl-3-oxosuccinate (R01652). Non-enzymatic.

Fatty acid biosynthesis, initiation (module M00082, complete in this genome):
(1) Acetyl-CoA <=> Malonyl-CoA. ATP + Acetyl-CoA + HCO3- <=> ADP + Orthophosphate + Malonyl-CoA (R00742, EC 6.4.1.2). Catalysed by acetyl-CoA carboxylase, biotin carboxylase subunit: accC (JOP69_16050); acetyl-CoA carboxylase carboxyl transferase subunit alpha: JOP69_07365; acetyl-CoA carboxylase carboxyl transferase subunit beta: accD (JOP69_14350); acetyl-CoA carboxylase biotin carboxyl carrier protein: accB (JOP69_16045).
(2) Malonyl-CoA <=> Malonyl-[acyl-carrier protein]. Malonyl-CoA + Acyl-carrier protein <=> CoA + Malonyl-[acyl-carrier protein] (R01626, EC 2.3.1.39). Catalysed by [acyl-carrier-protein] S-malonyltransferase: fabD (JOP69_08925).
(3) From the substrate of step 1: Acetyl-CoA <=> Acetyl-[acyl-carrier protein]. Reaction R01624. No gene is listed for this step.
(4) Acetyl-[acyl-carrier protein] + Malonyl-[acyl-carrier protein] <=> Acetoacetyl-[acp]. Reaction R04355 (JOP69_12020, fabF), as in step 1 of module M00083.
  Alternative to steps 3-4: Acetyl-CoA + Malonyl-[acyl-carrier protein] <=> Acetoacetyl-[acp]. Acetyl-CoA + Malonyl-[acyl-carrier protein] <=> Acetoacetyl-[acp] + CoA + CO2 (R10707, EC 2.3.1.180). Catalysed by 3-oxoacyl-[acyl-carrier-protein] synthase III: JOP69_00170, JOP69_08590, JOP69_16040.

dTDP-L-Rha biosynthesis, Glc-1P => dTDP-L-Rha (module M00793, complete in this genome):
(1) D-Glucose 1-phosphate <=> dTDP-glucose. dTTP + D-Glucose 1-phosphate <=> Diphosphate + dTDP-glucose (R02328, EC 2.7.7.24). Catalysed by glucose-1-phosphate thymidylyltransferase: JOP69_07420, rfbA (JOP69_13375), JOP69_13465.
(2) dTDP-glucose <=> dTDP-4-oxo-6-deoxy-D-glucose. dTDP-glucose <=> dTDP-4-oxo-6-deoxy-D-glucose + H2O (R06513, EC 4.2.1.46). Catalysed by dTDP-glucose 4,6-dehydratase: rfbB (JOP69_13370).
(3) dTDP-4-oxo-6-deoxy-D-glucose <=> dTDP-4-dehydro-beta-L-rhamnose (R06514, EC 5.1.3.13). Catalysed by dTDP-4-dehydrorhamnose 3,5-epimerase: rfbC (JOP69_13380).
(4) dTDP-4-dehydro-beta-L-rhamnose <=> dTDP-L-rhamnose. dTDP-L-rhamnose + NADP+ <=> dTDP-4-dehydro-beta-L-rhamnose + NADPH + H+ (R02777, EC 1.1.1.133). Catalysed by dTDP-4-dehydrorhamnose reductase: JOP69_07670.

Lipoic acid biosynthesis, plants and bacteria, octanoyl-ACP => dihydrolipoyl-E2/H (module M00881, complete in this genome):
(1) Octanoyl-[acp] <=> [Lipoyl-carrier protein E2]-N6-octanoyl-L-lysine. Octanoyl-[acp] + Lipoyl-carrier protein E2 <=> [Lipoyl-carrier protein E2]-N6-octanoyl-L-lysine + Acyl-carrier protein (R12427, EC 2.3.1.181). Catalysed by lipoyl(octanoyl) transferase: lipB (JOP69_09480).
(2) [Lipoyl-carrier protein E2]-N6-octanoyl-L-lysine <=> Enzyme N6-(dihydrolipoyl)lysine. [Lipoyl-carrier protein E2]-N6-octanoyl-L-lysine + [Fe-S] cluster scaffold protein carrying a [4Fe-4S]2+ cluster + 2 S-Adenosyl-L-methionine + 2 Reduced [2Fe-2S] ferredoxin + 8 H+ <=> Enzyme N6-(dihydrolipoyl)lysine + [Fe-S] cluster scaffold protein + 2 Hydrogen sulfide + 4 Fe2+ + 2 L-Methionine + 2 5'-Deoxyadenosine + 2 Oxidized [2Fe-2S] ferredoxin (R12423, EC 2.8.1.8). Catalysed by lipoyl synthase: lipA (JOP69_00710).
(3) From the substrate of step 1: Octanoyl-[acp] <=> [Glycine cleavage system H]-N6-octanoyl-L-lysine. Octanoyl-[acp] + Glycine cleavage system H <=> [Glycine cleavage system H]-N6-octanoyl-L-lysine + Acyl-carrier protein (R12428, EC 2.3.1.181). Catalysed by lipoyl(octanoyl) transferase: lipB.
(4) [Glycine cleavage system H]-N6-octanoyl-L-lysine <=> Dihydrolipoylprotein. [Glycine cleavage system H]-N6-octanoyl-L-lysine + [Fe-S] cluster scaffold protein carrying a [4Fe-4S]2+ cluster + 2 S-Adenosyl-L-methionine + 2 Reduced [2Fe-2S] ferredoxin + 8 H+ <=> Dihydrolipoylprotein + [Fe-S] cluster scaffold protein + 2 Hydrogen sulfide + 4 Fe2+ + 2 L-Methionine + 2 5'-Deoxyadenosine + 2 Oxidized [2Fe-2S] ferredoxin (R12424, EC 2.8.1.8). Catalysed by lipoyl synthase: lipA.

Proline metabolism (module M00972, complete in this genome):
(1) L-Ornithine <=> L-Glutamate 5-semialdehyde. L-Ornithine + 2-Oxoglutarate <=> L-Glutamate 5-semialdehyde + L-Glutamate (R00667, EC 2.6.1.13). Catalysed by ornithine--oxo-acid transaminase: rocD (JOP69_00115).
(2) L-Glutamate 5-semialdehyde <=> (S)-1-Pyrroline-5-carboxylate. L-Glutamate 5-semialdehyde <=> (S)-1-Pyrroline-5-carboxylate + H2O (R03314). Non-enzymatic.
(3) (S)-1-Pyrroline-5-carboxylate <=> L-Proline. L-Proline + NAD+ <=> (S)-1-Pyrroline-5-carboxylate + NADH + H+ (R01248, EC 1.5.1.2). Catalysed by pyrroline-5-carboxylate reductase: proC (JOP69_05570), JOP69_14280. Alternatively: L-Proline + NADP+ <=> (S)-1-Pyrroline-5-carboxylate + NADPH + H+ (R01251, EC 1.5.1.2). Catalysed by pyrroline-5-carboxylate reductase: proC, JOP69_14280.
(4) L-Proline <=> (S)-1-Pyrroline-5-carboxylate. L-Proline + Quinone <=> (S)-1-Pyrroline-5-carboxylate + Hydroquinone (R01253, EC 1.5.5.2). Catalysed by proline dehydrogenase: JOP69_01140.

UDP-GalNAcA biosynthesis, UDP-GlcNAc => UDP-GalNAcA (module M01036, complete in this genome):
(1) UDP-N-acetyl-alpha-D-glucosamine <=> UDP-N-acetyl-2-amino-2-deoxy-D-glucuronate. UDP-N-acetyl-alpha-D-glucosamine + 2 NAD+ + H2O <=> UDP-N-acetyl-2-amino-2-deoxy-D-glucuronate + 2 NADH + 2 H+ (R00421, EC 1.1.1.136). Catalysed by UDP-N-acetyl-D-glucosamine/UDP-N-acetyl-D-galactosamine dehydrogenase: JOP69_08765.
(2) UDP-N-acetyl-2-amino-2-deoxy-D-glucuronate <=> UDP-N-acetyl-D-galactosaminuronic acid (R08706, EC 5.1.3.45). Catalysed by UDP-N-acetylglucosamine/UDP-N-acetyl-alpha-D-glucosaminouronate 4-epimerase: JOP69_08770.
(3) From the substrate of step 1: UDP-N-acetyl-alpha-D-glucosamine <=> UDP-N-acetyl-D-galactosamine (R00418, EC 5.1.3.7). Catalysed by UDP-N-acetylglucosamine/UDP-N-acetyl-alpha-D-glucosaminouronate 4-epimerase: JOP69_08770.
(4) UDP-N-acetyl-D-galactosamine <=> UDP-N-acetyl-D-galactosaminuronic acid. UDP-N-acetyl-D-galactosamine + 2 NAD+ + H2O <=> UDP-N-acetyl-D-galactosaminuronic acid + 2 NADH + 2 H+ (R06894, EC 1.1.1.-). Catalysed by UDP-N-acetyl-D-glucosamine/UDP-N-acetyl-D-galactosamine dehydrogenase: JOP69_08765.

dTDP-D-Fuc4NAc biosynthesis, Glc-1P => dTDP-D-Fuc4NAc (module M01025, complete in this genome):
(1) D-Glucose 1-phosphate <=> dTDP-glucose. Reaction R02328 (JOP69_07420, rfbA, JOP69_13465), as in step 1 of module M00793.
(2) dTDP-glucose <=> dTDP-4-oxo-6-deoxy-D-glucose. Reaction R06513 (rfbB), as in step 2 of module M00793.
(3) dTDP-4-oxo-6-deoxy-D-glucose <=> dTDP-4-amino-4,6-dideoxy-D-galactose. dTDP-4-amino-4,6-dideoxy-D-galactose + 2-Oxoglutarate <=> dTDP-4-oxo-6-deoxy-D-glucose + L-Glutamate (R04438, EC 2.6.1.59). Catalysed by dTDP-4-amino-4,6-dideoxygalactose transaminase: rffA (JOP69_00390).
(4) dTDP-4-amino-4,6-dideoxy-D-galactose <=> dTDP-4-acetamido-4,6-dideoxy-alpha-D-galactose. Acetyl-CoA + dTDP-4-amino-4,6-dideoxy-D-galactose <=> CoA + dTDP-4-acetamido-4,6-dideoxy-alpha-D-galactose (R10142, EC 2.3.1.210). Catalysed by dTDP-4-amino-4,6-dideoxy-D-galactose acyltransferase: JOP69_00385.

C10-C20 isoprenoid biosynthesis, bacteria (module M00364, complete in this genome):
(1) Dimethylallyl diphosphate + Isopentenyl diphosphate <=> Geranyl diphosphate. Dimethylallyl diphosphate + Isopentenyl diphosphate <=> Diphosphate + Geranyl diphosphate (R01658, EC 2.5.1.1). Catalysed by geranylgeranyl diphosphate synthase, type II: JOP69_16005.
(2) Geranyl diphosphate + Isopentenyl diphosphate <=> trans,trans-Farnesyl diphosphate. Geranyl diphosphate + Isopentenyl diphosphate <=> Diphosphate + trans,trans-Farnesyl diphosphate (R02003, EC 2.5.1.10). Catalysed by geranylgeranyl diphosphate synthase, type II: JOP69_16005.
(3) trans,trans-Farnesyl diphosphate + Isopentenyl diphosphate <=> Geranylgeranyl diphosphate. trans,trans-Farnesyl diphosphate + Isopentenyl diphosphate <=> Diphosphate + Geranylgeranyl diphosphate (R02061, EC 2.5.1.29). Catalysed by geranylgeranyl diphosphate synthase, type II: JOP69_16005.

Proline biosynthesis, glutamate => proline (module M00015, complete in this genome):
(1) L-Glutamate <=> L-Glutamyl 5-phosphate. ATP + L-Glutamate <=> ADP + L-Glutamyl 5-phosphate (R00239, EC 2.7.2.11). Catalysed by glutamate 5-kinase: proB (JOP69_05585), proB (JOP69_14275).
(2) L-Glutamyl 5-phosphate <=> L-Glutamate 5-semialdehyde. L-Glutamate 5-semialdehyde + Orthophosphate + NADP+ <=> L-Glutamyl 5-phosphate + NADPH + H+ (R03313, EC 1.2.1.41). Catalysed by glutamate-5-semialdehyde dehydrogenase: JOP69_05580, JOP69_14270.
(3) L-Glutamate 5-semialdehyde <=> (S)-1-Pyrroline-5-carboxylate. L-Glutamate 5-semialdehyde <=> (S)-1-Pyrroline-5-carboxylate + H2O (R03314). Non-enzymatic.
(4) (S)-1-Pyrroline-5-carboxylate <=> L-Proline. Reaction R01251 (proC, JOP69_14280), as in step 3 of module M00972.

Phosphatidylethanolamine (PE) biosynthesis, PA => PS => PE (module M00093, complete in this genome):
(1) Phosphatidate <=> CDP-diacylglycerol. CTP + Phosphatidate <=> Diphosphate + CDP-diacylglycerol (R01799, EC 2.7.7.41). Catalysed by phosphatidate cytidylyltransferase: JOP69_07925.
(2) CDP-diacylglycerol <=> Phosphatidylserine. CDP-diacylglycerol + L-Serine <=> CMP + Phosphatidylserine (R01800, EC 2.7.8.8). Catalysed by CDP-diacylglycerol---serine O-phosphatidyltransferase: JOP69_00530.
(3) Phosphatidylserine <=> Phosphatidylethanolamine. Phosphatidylserine <=> Phosphatidylethanolamine + CO2 (R02055, EC 4.1.1.65). Catalysed by phosphatidylserine decarboxylase: JOP69_07920.

Glycogen biosynthesis, glucose-1P => glycogen/starch (module M00854, complete in this genome):
(1) D-Glucose 1-phosphate <=> UDP-glucose. Reaction R00289. No gene is listed for this step.
(2) UDP-glucose <=> Amylose. Reaction R00292. No gene is listed for this step.
(3) From the substrate of step 1: D-Glucose 1-phosphate <=> ADP-glucose. ATP + D-Glucose 1-phosphate <=> Diphosphate + ADP-glucose (R00948, EC 2.7.7.27). Catalysed by glucose-1-phosphate adenylyltransferase: JOP69_14615.
(4) ADP-glucose <=> Amylose. ADP-glucose + Amylose <=> ADP + Amylose (R02421, EC 2.4.1.21). Catalysed by starch synthase: JOP69_11235.
(5) Amylose <=> Starch (R02110, EC 2.4.1.18). Catalysed by 1,4-alpha-glucan branching enzyme: glgB (JOP69_14605).

Cysteine biosynthesis, serine => cysteine (module M00021, complete in this genome):
(1) L-Serine <=> O-Acetyl-L-serine. L-Serine + Acetyl-CoA <=> O-Acetyl-L-serine + CoA (R00586, EC 2.3.1.30). Catalysed by serine O-acetyltransferase: JOP69_15045.
(2) O-Acetyl-L-serine + Hydrogen sulfide <=> L-Cysteine. O-Acetyl-L-serine + Hydrogen sulfide <=> L-Cysteine + Acetate (R00897, EC 2.5.1.47). Catalysed by cysteine synthase: cysK (JOP69_17590).

Phosphate acetyltransferase-acetate kinase pathway, acetyl-CoA => acetate (module M00579, complete in this genome):
(1) Acetyl-CoA <=> Acetyl phosphate. Acetyl-CoA + Orthophosphate <=> CoA + Acetyl phosphate (R00230, EC 2.3.1.8). Catalysed by phosphate acetyltransferase: pta (JOP69_00695).
(2) Acetyl phosphate <=> Acetate. ATP + Acetate <=> ADP + Acetyl phosphate (R00315, EC 2.7.2.1). Catalysed by acetate kinase: JOP69_00690.

GDP-L-Fuc biosynthesis, GDP-Man => GDP-L-Fuc (module M01016, complete in this genome):
(1) GDP-mannose <=> GDP-4-dehydro-6-deoxy-D-mannose. GDP-mannose <=> GDP-4-dehydro-6-deoxy-D-mannose + H2O (R00888, EC 4.2.1.47). Catalysed by GDPmannose 4,6-dehydratase: gmd (JOP69_08730).
(2) GDP-4-dehydro-6-deoxy-D-mannose <=> GDP-L-fucose. GDP-L-fucose + NADP+ <=> GDP-4-dehydro-6-deoxy-D-mannose + NADPH + H+ (R05692, EC 1.1.1.271). Catalysed by GDP-L-fucose synthase: JOP69_08740.

Tetrahydrofolate biosynthesis, GTP => THF (module M00126, partly present):
(1) GTP <=> Formamidopyrimidine nucleoside triphosphate. GTP + H2O <=> Formamidopyrimidine nucleoside triphosphate (R00428, EC 3.5.4.16). Catalysed by GTP cyclohydrolase IA: folE (JOP69_00295), folE (JOP69_15900).
(2) Formamidopyrimidine nucleoside triphosphate <=> 2,5-Diaminopyrimidine nucleoside triphosphate. Formamidopyrimidine nucleoside triphosphate + H2O <=> 2,5-Diaminopyrimidine nucleoside triphosphate + Formate (R05046, EC 3.5.4.16). Catalysed by GTP cyclohydrolase IA: folE.
(3) 2,5-Diaminopyrimidine nucleoside triphosphate <=> 2,5-Diamino-6-(5'-triphosphoryl-3',4'-trihydroxy-2'-oxopentyl)-amino-4-oxopyrimidine (R05048, EC 3.5.4.16). Catalysed by GTP cyclohydrolase IA: folE.
(4) 2,5-Diamino-6-(5'-triphosphoryl-3',4'-trihydroxy-2'-oxopentyl)-amino-4-oxopyrimidine <=> 7,8-Dihydroneopterin 3'-triphosphate. 7,8-Dihydroneopterin 3'-triphosphate + H2O <=> 2,5-Diamino-6-(5'-triphosphoryl-3',4'-trihydroxy-2'-oxopentyl)-amino-4-oxopyrimidine (R04639, EC 3.5.4.16). Catalysed by GTP cyclohydrolase IA: folE.
(5) 7,8-Dihydroneopterin 3'-triphosphate <=> Dihydroneopterin phosphate. Reaction R04638. No gene is listed for this step.
(6) Dihydroneopterin phosphate <=> 7,8-Dihydroneopterin. Reaction R04621. No gene is listed for this step.
  Alternative to steps 5-6: 7,8-Dihydroneopterin 3'-triphosphate <=> 7,8-Dihydroneopterin. 7,8-Dihydroneopterin 3'-triphosphate + 3 H2O <=> 7,8-Dihydroneopterin + 3 Orthophosphate (R04620, EC 3.1.3.1). Catalysed by alkaline phosphatase: JOP69_09825; alkaline phosphatase D: JOP69_05265, JOP69_09265.
(7) 7,8-Dihydroneopterin <=> 6-(Hydroxymethyl)-7,8-dihydropterin. 7,8-Dihydroneopterin <=> Glycolaldehyde + 6-(Hydroxymethyl)-7,8-dihydropterin (R03504, EC 4.1.2.25). Catalysed by 7,8-dihydroneopterin aldolase/epimerase/oxygenase: folB (JOP69_10820).
(8) 6-(Hydroxymethyl)-7,8-dihydropterin <=> 6-Hydroxymethyl-7,8-dihydropterin diphosphate. Reaction R03503. No gene is listed for this step.
(9) From the product of step 7: 6-(Hydroxymethyl)-7,8-dihydropterin <=> Dihydropteroate. 6-(Hydroxymethyl)-7,8-dihydropterin + 4-Aminobenzoate <=> Dihydropteroate + H2O (R03066, EC 2.5.1.15). Catalysed by dihydropteroate synthase: folP (JOP69_15305).
(10) From the product of step 8: 6-Hydroxymethyl-7,8-dihydropterin diphosphate <=> Dihydropteroate. 6-Hydroxymethyl-7,8-dihydropterin diphosphate + 4-Aminobenzoate <=> Diphosphate + Dihydropteroate (R03067, EC 2.5.1.15). Catalysed by dihydropteroate synthase: folP.
(11) Dihydropteroate <=> Dihydrofolate. ATP + Dihydropteroate + L-Glutamate <=> ADP + Orthophosphate + Dihydrofolate (R02237, EC 6.3.2.12, 6.3.2.17). Catalysed by dihydrofolate synthase / folylpolyglutamate synthase: JOP69_08785.
(12) Dihydrofolate <=> Tetrahydrofolate. Tetrahydrofolate + NAD+ <=> Dihydrofolate + NADH + H+ (R00936, EC 1.5.1.3). Catalysed by dihydrofolate reductase: JOP69_09160. Alternatively: Tetrahydrofolate + NADP+ <=> Dihydrofolate + NADPH + H+ (R00939, EC 1.5.1.3). Catalysed by dihydrofolate reductase: JOP69_09160.
